One subsystem of Path2Models BMID000000142418, a genome-scale metabolic model of Helicobacter cetorum (strain ATCC BAA-540 / MIT 99-5656): 16 reactions and 21 genes.
The model assigns no subsystems; reactions are grouped by the KEGG pathway of their KEGG reaction, so a group may be only a fragment of its pathway. Arrows are two-way because the pipeline did not curate directions.

- ATP + L-aspartate(1-) <-> 4-phosphonato-L-aspartic acid(2-) + ADP in the intracellular. ATP:L-aspartate 4-phosphotransferase (EC 2.7.2.4), encoded by HCD_07720.
- H(+) + 4-phosphonato-L-aspartic acid(2-) + NADPH <-> L-aspartate 4-semialdehyde + NADP(+) + phosphate in the intracellular. L-Aspartate-4-semialdehyde:NADP+ oxidoreductase (phosphorylating) (EC 1.2.1.11), encoded by HCD_02795.
- H(+) + NADH(2-) + L-aspartate 4-semialdehyde <-> L-homoserine zwitterion + NAD(+) in the intracellular. L-Homoserine:NAD+ oxidoreductase (EC 1.1.1.3), encoded by HCD_05760.
- H(+) + L-aspartate 4-semialdehyde + NADPH <-> L-homoserine zwitterion + NADP(+) in the intracellular. L-homoserine:NADP+ oxidoreductase (EC 1.1.1.3), encoded by HCD_05760.
- adenine + 5-S-methyl-5-thio-alpha-D-ribofuranose <-> 5'-S-methyl-5'-thioadenosine + H2O in the intracellular. Methylthioadenosine methylthioribohydrolase (EC 3.2.2.16, 3.2.2.9), encoded by HCD_03510.
- H(+) + spermidine(3+) + 5'-S-methyl-5'-thioadenosine <-> putrescine + S-adenosylmethioninaminium in the intracellular. S-adenosylmethioninamine:putrescine 3-aminopropyltransferase (EC 2.5.1.16), encoded by HCD_01615.
- H(+) + 5'-S-methyl-5'-thioadenosine + spermine(4+) <-> spermidine(3+) + S-adenosylmethioninaminium in the intracellular. S-adenosylmethioninamine:spermidine 3-aminopropyltransferase (EC 2.5.1.16, 2.5.1.22), encoded by HCD_01615.
- H2O + ATP + L-methionine zwitterion <-> diphosphate(3-) + S-adenosyl-L-methionine + phosphate in the intracellular. ATP:L-methionine S-adenosyltransferase (EC 2.5.1.6), encoded by HCD_00280.
- H(+) + a DNA 5-methylcytosine + S-adenosyl-L-homocysteine <-> DNA-Cytosines + S-adenosyl-L-methionine in the intracellular. S-Adenosyl-L-methionine:DNA (cytosine-5-)-methyltransferase (EC 2.1.1.37), encoded by HCD_00535 or HCD_01965 or HCD_02055 or HCD_03640 or HCD_04450 or HCD_05170 or HCD_06290 or HCD_07290 or HCD_07470 or HCD_08465 or HCD_08575 or HCD_08630.
- adenine + S-(5-deoxy-D-ribos-5-yl)-L-homocysteine zwitterion <-> S-adenosyl-L-homocysteine + H2O in the intracellular. S-Adenosyl-L-homocysteine homocysteinylribohydrolase (EC 3.2.2.9), encoded by HCD_03510.
- 2-aminoacrylic acid + H2O <-> L-serine in the intracellular. L-Serine hydro-lyase (EC 4.3.1.17), encoded by HCD_07760.
- 2-oxoglutarate + L-cysteate(1-) <-> 3-sulfonatopyruvate(2-) + L-glutamate in the intracellular. L-cysteate:2-oxoglutarate aminotransferase (EC 2.6.1.1), encoded by HCD_05245.
- 2-oxoglutarate + 3-sulfino-L-alanine <-> 3-sulfinyl-pyruvate + L-glutamate in the intracellular. 3-sulfino-L-alanine:2-oxoglutarate aminotransferase (EC 2.6.1.-, 2.6.1.1), encoded by HCD_05245.
- 2-oxoglutarate + L-cysteine zwitterion <-> 3-mercaptopyruvate + L-glutamate in the intracellular. L-Cysteine:2-oxoglutarate aminotransferase (EC 2.6.1.1, 2.6.1.3), encoded by HCD_05245.
- pyruvate + trioxidosulfanidosulfate(1-) <-> 3-mercaptopyruvate + HSO(3)(-) in the intracellular. 3-Mercaptopyruvate:cyanide sulfurtransferase (EC 2.8.1.2), encoded by HCD_02790.
- 2-oxoglutarate + L-cysteine zwitterion <-> 3-mercaptopyruvate + glutamate(1-) in the intracellular. L-cysteine:2-oxoglutarate aminotransferase (EC 2.6.1.1), encoded by HCD_05245.

Genes: HCD_07720, HCD_02795, HCD_05760, HCD_03510, HCD_01615, HCD_00280, HCD_00535, HCD_01965, HCD_02055, HCD_03640, HCD_04450, HCD_05170, HCD_06290, HCD_07290, HCD_07470, HCD_08465, HCD_08575, HCD_08630, HCD_07760, HCD_05245, HCD_02790

Subsystem: Cysteine and methionine metabolism